One subsystem of EMBL GEMs Halomonas campaniensis LS21, a genome-scale metabolic model of Halomonas campaniensis LS21: 51 reactions and 27 genes.
The model file names no subsystems; reactions are grouped by the subsystem or pathway that their identifiers have in BiGG, VMH, KEGG or MetaCyc, so a group may be only a fragment of its pathway.

reaction | equation | compartment | EC | gene rule | PMID
Acyl-CoA dehydrogenase (butanoyl-CoA) | Butanoyl-CoA + FAD ⇌ Crotonoyl-CoA + FADH2 | cytosol | 1.3.99.3 | WP_038482991.1 or WP_038484936.1 or WP_038485105.1 | -
3-hydroxyacyl-CoA dehydratase (3-hydroxybutanoyl-CoA) | (S)-3-Hydroxybutanoyl-CoA ⇌ Crotonoyl-CoA + H2O | cytosol | 4.2.1.55 | WP_038482272.1 or WP_038483056.1 | -
Acyl-CoA dehydrogenase (hexanoyl-CoA) | FAD + Hexanoyl-CoA (n-C6:0CoA) ⇌ FADH2 + Trans-Hex-2-enoyl-CoA | cytosol | 1.3.99.3 | WP_038482991.1 or WP_038484936.1 or WP_038485105.1 | -
3-hydroxyacyl-CoA dehydratase (3-hydroxyhexanoyl-CoA) | (S)-3-Hydroxyhexanoyl-CoA ⇌ H2O + Trans-Hex-2-enoyl-CoA | cytosol | 4.2.1.74 | WP_038478071.1 or WP_038482272.1 or WP_038483056.1 | -
Acyl-CoA dehydrogenase (octanoyl-CoA) | FAD + Octanoyl-CoA (n-C8:0CoA) ⇌ FADH2 + Trans-Oct-2-enoyl-CoA | cytosol | 1.3.99.3 | WP_038482991.1 or WP_038484936.1 or WP_038485105.1 | -
3-hydroxyacyl-CoA dehydratase (3-hydroxyoctanoyl-CoA) | (S)-3-Hydroxyoctanoyl-CoA ⇌ H2O + Trans-Oct-2-enoyl-CoA | cytosol | 4.2.1.74 | WP_038478071.1 or WP_038482272.1 or WP_038483056.1 | -
Acyl-CoA dehydrogenase (dodecanoyl-CoA) | Dodecanoyl-CoA (n-C12:0CoA) + FAD → Trans-Dodec-2-enoyl-CoA + FADH2 | cytosol | 1.3.99.3 | WP_038482991.1 or WP_038484936.1 or WP_038485105.1 | -
3-hydroxyacyl-CoA dehydratase (3-hydroxydodecanoyl-CoA) | (S)-3-Hydroxydodecanoyl-CoA ⇌ Trans-Dodec-2-enoyl-CoA + H2O | cytosol | 4.2.1.74 | WP_038482272.1 or WP_038483056.1 | -
Acyl-CoA dehydrogenase (tetradecanoyl-CoA) | FAD + Tetradecanoyl-CoA (n-C14:0CoA) ⇌ FADH2 + Trans-Tetradec-2-enoyl-CoA | cytosol | 1.3.99.3 | WP_038482991.1 or WP_038484936.1 or WP_038485105.1 | -
3-cis-2-trans-enoyl-CoA isomerase | Tetradecenoyl-CoA (n-C14:1CoA) ⇌ Trans-Tetradec-2-enoyl-CoA | cytosol | 5.3.3.8 | WP_038480226.1 or WP_038482272.1 | -
3-hydroxyacyl-CoA dehydratase (3-hydroxytetradecanoyl-CoA) | (S)-3-Hydroxytetradecanoyl-CoA ⇌ H2O + Trans-Tetradec-2-enoyl-CoA | cytosol | 4.2.1.74 | WP_038478071.1 or WP_038482272.1 or WP_038483056.1 | -
Acyl-CoA dehydrogenase (octadecanoyl-CoA) | FAD + Stearoyl-CoA (n-C18:0CoA) ⇌ FADH2 + Trans-Octadec-2-enoyl-CoA | cytosol | - | WP_038482991.1 or WP_038484936.1 or WP_038485105.1 | -
3-cis-2-trans-enoyl-CoA isomerase | Octadecenoyl-CoA (n-C18:1CoA) ⇌ Trans-Octadec-2-enoyl-CoA | cytosol | 5.3.3.8 | WP_038480226.1 or WP_038482272.1 | -
3-hydroxyacyl-CoA dehydratase (3-hydroxyoctadecanoyl-CoA) | (S)-3-Hydroxyoctadecanoyl-CoA ⇌ H2O + Trans-Octadec-2-enoyl-CoA | cytosol | 4.2.1.134 | WP_038482272.1 | -
3-cis-2-trans-enoyl-CoA isomerase | Hexadecenoyl-CoA (n-C16:1CoA) ⇌ Trans-Hexadec-2-enoyl-CoA | cytosol | 5.3.3.8 | WP_038480226.1 or WP_038482272.1 | -
Acyl-CoA dehydrogenase (hexadecanoyl-CoA) | FAD + Palmitoyl-CoA (n-C16:0CoA) ⇌ FADH2 + Trans-Hexadec-2-enoyl-CoA | cytosol | 1.3.99.3 | WP_038482991.1 or WP_038484936.1 or WP_038485105.1 | -
3-hydroxyacyl-CoA dehydratase (3-hydroxyhexadecanoyl-CoA) | (S)-3-Hydroxyhexadecanoyl-CoA ⇌ H2O + Trans-Hexadec-2-enoyl-CoA | cytosol | 4.2.1.74 | WP_038478071.1 or WP_038482272.1 or WP_038483056.1 | -
Acetyl-CoA C-acetyltransferase | 2 Acetyl-CoA ⇌ Acetoacetyl-CoA + CoA | cytosol | 2.3.1.9 | WP_038479088.1 or WP_038480536.1 or WP_038480725.1 or WP_038483029.1 or WP_038483059.1 | -
3-hydroxyacyl-CoA dehydrogenase (acetoacetyl-CoA) | Acetoacetyl-CoA + H+ + NADH ⇌ (S)-3-Hydroxybutanoyl-CoA + NAD+ | cytosol | 1.1.1.35 | WP_038482269.1 or WP_038485780.1 | -
3-hydroxyacyl-CoA dehydrogenase (acetoacetyl-CoA) | (S)-3-Hydroxybutanoyl-CoA + NAD+ → Acetoacetyl-CoA + H+ + NADH | cytosol | 1.1.1.35 | WP_038480226.1 or WP_038482988.1 or WP_038483056.1 | -
3-ketoacyl-CoA thiolase | Acetoacetyl-CoA + CoA → 2 Acetyl-CoA | cytosol | 2.3.1.9 | WP_038482979.1 or WP_038483059.1 | -
Acetyl-CoA C-acyltransferase (butanoyl-CoA) (r) | Acetyl-CoA + Butanoyl-CoA ⇌ 3-Oxohexanoyl-CoA + CoA | cytosol | 2.3.1.9 | WP_038480536.1 or WP_038483029.1 or WP_038483059.1 | -
3-hydroxyacyl-CoA dehydrogenase (3-oxohexanoyl-CoA) | 3-Oxohexanoyl-CoA + H+ + NADH ⇌ (S)-3-Hydroxyhexanoyl-CoA + NAD+ | cytosol | 1.1.1.35 | WP_038482269.1 or WP_038485780.1 | -
3-hydroxyacyl-CoA dehydrogenase (3-oxohexanoyl-CoA) | (S)-3-Hydroxyhexanoyl-CoA + NAD+ → 3-Oxohexanoyl-CoA + H+ + NADH | cytosol | 1.1.1.35 | WP_038480226.1 or WP_038482988.1 or WP_038483056.1 | -
Acetyl-CoA C-acyltransferase (hexanoyl-CoA) (r) | Acetyl-CoA + Hexanoyl-CoA (n-C6:0CoA) ⇌ 3-Oxooctanoyl-CoA + CoA | cytosol | 2.3.1.9 | WP_038480536.1 or WP_038483029.1 or WP_038483059.1 | -
3-hydroxyacyl-CoA dehydrogenase (3-oxooctanoyl-CoA) | 3-Oxooctanoyl-CoA + H+ + NADH ⇌ (S)-3-Hydroxyoctanoyl-CoA + NAD+ | cytosol | 1.1.1.35 | WP_038482269.1 or WP_038485780.1 | -
3-hydroxyacyl-CoA dehydrogenase (3-oxooctanoyl-CoA) | (S)-3-Hydroxyoctanoyl-CoA + NAD+ → 3-Oxooctanoyl-CoA + H+ + NADH | cytosol | 1.1.1.35 | WP_038480226.1 or WP_038482988.1 or WP_038483056.1 | -
Acetyl-CoA C-acyltransferase (octanoyl-CoA) (r) | Acetyl-CoA + Octanoyl-CoA (n-C8:0CoA) ⇌ 3-Oxodecanoyl-CoA + CoA | cytosol | 2.3.1.9 | WP_038480536.1 or WP_038483029.1 or WP_038483059.1 | -
3-hydroxyacyl-CoA dehydrogenase (3-oxodecanoyl-CoA) | 3-Oxodecanoyl-CoA + H+ + NADH ⇌ (S)-3-Hydroxydecanoyl-CoA + NAD+ | cytosol | 1.1.1.35 | WP_038482269.1 or WP_038485780.1 | -
3-hydroxyacyl-CoA dehydratase (3-hydroxydecanoyl-CoA) | (S)-3-Hydroxydecanoyl-CoA ⇌ Trans-Dec-2-enoyl-CoA + H2O | cytosol | 4.2.1.74 | WP_038478071.1 or WP_038482272.1 or WP_038483056.1 | -
Acyl-CoA dehydrogenase (decanoyl-CoA) | Decanoyl-CoA (n-C10:0CoA) + FAD ⇌ Trans-Dec-2-enoyl-CoA + FADH2 | cytosol | 1.3.99.3 | WP_038482991.1 or WP_038484936.1 or WP_038485105.1 | -
3-hydroxyacyl-CoA dehydrogenase (3-oxodecanoyl-CoA) | (S)-3-Hydroxydecanoyl-CoA + NAD+ → 3-Oxodecanoyl-CoA + H+ + NADH | cytosol | 1.1.1.35 | WP_038480226.1 or WP_038482988.1 or WP_038483056.1 | -
Acetyl-CoA C-acyltransferase (dodecanoyl-CoA) (r) | Acetyl-CoA + Dodecanoyl-CoA (n-C12:0CoA) ⇌ 3-Oxotetradecanoyl-CoA + CoA | cytosol | 2.3.1.9 | WP_038480536.1 or WP_038483029.1 or WP_038483059.1 | -
3-hydroxyacyl-CoA dehydrogenase (3-oxotetradecanoyl-CoA) | 3-Oxotetradecanoyl-CoA + H+ + NADH ⇌ (S)-3-Hydroxytetradecanoyl-CoA + NAD+ | cytosol | 1.1.1.35 | WP_038482269.1 or WP_038485780.1 | -
3-hydroxyacyl-CoA dehydrogenase (3-oxotetradecanoyl-CoA) | (S)-3-Hydroxytetradecanoyl-CoA + NAD+ → 3-Oxotetradecanoyl-CoA + H+ + NADH | cytosol | 1.1.1.35 | WP_038480226.1 or WP_038482988.1 or WP_038483056.1 | -
Acetyl-CoA C-acyltransferase (tetradecanoyl-CoA) (r) | Acetyl-CoA + Tetradecanoyl-CoA (n-C14:0CoA) ⇌ 3-Oxohexadecanoyl-CoA + CoA | cytosol | 2.3.1.9 | WP_038480536.1 or WP_038483029.1 or WP_038483059.1 | -
3-hydroxyacyl-CoA dehydrogenase (3-oxohexadecanoyl-CoA) | 3-Oxohexadecanoyl-CoA + H+ + NADH ⇌ (S)-3-Hydroxyhexadecanoyl-CoA + NAD+ | cytosol | 1.1.1.35 | WP_038482269.1 or WP_038485780.1 | -
3-hydroxyacyl-CoA dehydrogenase (3-oxohexadecanoyl-CoA) | (S)-3-Hydroxyhexadecanoyl-CoA + NAD+ → 3-Oxohexadecanoyl-CoA + H+ + NADH | cytosol | 1.1.1.35 | WP_038480226.1 or WP_038482988.1 or WP_038483056.1 | -
Acetyl-CoA acyltransferase (hexadecanoyl-CoA), (r) | 3-Oxooctadecanoyl-CoA + CoA ⇌ Acetyl-CoA + Palmitoyl-CoA (n-C16:0CoA) | cytosol | - | WP_038480536.1 or WP_038483029.1 or WP_038483059.1 | -
Acetyl-CoA carboxylase | Acetyl-CoA + ATP + Bicarbonate → ADP + H+ + Malonyl-CoA + Phosphate | cytosol | 6.4.1.2 | WP_038483715.1 and WP_038484753.1 and WP_038484756.1 and WP_038486504.1 | -
Malonyl-CoA-ACP transacylase | Acyl carrier protein + Malonyl-CoA ⇌ CoA + Malonyl-[acyl-carrier protein] | cytosol | 2.3.1.86 | WP_038485284.1 or (WP_008956801.1 and WP_038485284.1) | -
Beta-ketoacyl-ACP synthase | Acetyl-ACP + H+ + Malonyl-[acyl-carrier protein] → Acyl carrier protein + Acetoacetyl-ACP + CO2 | cytosol | 2.3.1.86 | WP_038480282.1 or WP_038482929.1 or WP_038485274.1 or WP_038486257.1 | -
Acetyl-CoA ACP transacylase | Acyl carrier protein + Acetyl-CoA ⇌ Acetyl-ACP + CoA | cytosol | 2.3.1.86 | WP_038480282.1 or WP_038482929.1 or WP_038486257.1 or (WP_008956801.1 and WP_038482929.1) | -
Beta-ketoacyl-ACP synthase (2) | Acetyl-CoA + H+ + Malonyl-[acyl-carrier protein] → Acetoacetyl-ACP + CO2 + CoA | cytosol | 2.3.1.180 | WP_038482929.1 | -
3-hydroxy-myristoyl-ACP synthesis | Dodecanoyl-ACP (n-C12:0ACP) + 2 H+ + Malonyl-[acyl-carrier protein] + NADPH → (R)-3-Hydroxytetradecanoyl-[acyl-carrier protein] + Acyl carrier protein + CO2 + NADP+ | cytosol | - | WP_038480937.1 and WP_038485274.1 | -
Malonyl-ACP decarboxylase | H+ + Malonyl-[acyl-carrier protein] → Acetyl-ACP + CO2 | cytosol | 4.1.1.87 | WP_038480282.1 | -
Acetyl-CoA C-acyltransferase (decanoyl-CoA) (r) | 3-Oxododecanoyl-CoA + CoA → Acetyl-CoA + Decanoyl-CoA (n-C10:0CoA) | cytosol | 2.3.1.9 | WP_038480536.1 or WP_038483029.1 or WP_038483059.1 | -
3-hydroxyacyl-CoA dehydrogenase (3-oxododecanoyl-CoA) | 3-Oxododecanoyl-CoA + H+ + NADH ⇌ (S)-3-Hydroxydodecanoyl-CoA + NAD+ | cytosol | 1.1.1.35 | WP_038482269.1 or WP_038485780.1 | -
3-hydroxyacyl-CoA dehydrogenase (3-oxododecanoyl-CoA) | (S)-3-Hydroxydodecanoyl-CoA + NAD+ → 3-Oxododecanoyl-CoA + H+ + NADH | cytosol | 1.1.1.35 | WP_038480226.1 or WP_038482988.1 or WP_038483056.1 | -
3-hydroxyacyl-CoA dehydrogenase (3-oxooctadecanoyl-CoA), peroxisomal | 3-Oxooctadecanoyl-CoA + H+ + NADH ⇌ (S)-3-Hydroxyoctadecanoyl-CoA + NAD+ | cytosol | 1.1.1.35 | WP_038482269.1 or WP_038485780.1 | -
3-hydroxyacyl-CoA dehydrogenase (3-oxooctadecanoyl-CoA) | (S)-3-Hydroxyoctadecanoyl-CoA + NAD+ → 3-Oxooctadecanoyl-CoA + H+ + NADH | cytosol | 1.1.1.35 | WP_038480226.1 | -

Subsystem: Membrane Lipid Metabolism